1400147.3 (emmamglass/ProbioticsAndWomensHealth): Toluene degradation
Organism: Enterobacter cloacae UCI 24
7 reactions and 5 genes.
The model file names no subsystems; reactions are grouped by the subsystem or pathway that their identifiers have in BiGG, VMH, KEGG or MetaCyc, so a group may be only a fragment of its pathway.
Identifiers like ecln:ECNIH4_21740 are KEGG genes, often of other species, which seem to stand in for this genome's matching genes.

1. Dienelactone Hydrolase (rxn16084_c), EC 3.1.1.45
   2-Chloro-5-methyl-cis-dienelactone + H2O <=> 2-Chloro-5-methylmaleylacetate + H+  (cytosol)
   Genes: ecln:ECNIH4_21740 or lgl:AO203_08880

2. Dienelactone Hydrolase (rxn16082_c), EC 3.1.1.45
   3-Chloro-2-methylmaleylacetate + H+ => 3-Chloro-2-methyldienelactone + H2O  (cytosol)
   Genes: ecln:ECNIH4_21740 or lgl:AO203_08880

3. 4-Methylmuconolactone lyase (decyclizing) (rxn03612_c), EC 5.5.1.1, 5.5.1.7
   4-Methylmuconolactone => H+ + 3-Methyl-cis,cis-muconate  (cytosol)
   Genes: met:M446_1329

4. muconate cycloisomerase (rxn16091_c), EC 5.5.1.1
   3-Methyl-cis,cis-muconate + H+ <=> 3-Methylmuconolactone  (cytosol)
   Genes: met:M446_1329

5. toluene, ferredoxin:oxygen oxidoreductase (rxn11959_c), EC 1.14.13.-, 1.14.15.-
   Phenylcarbinol + H2O + Oxidizedferredoxin <=> O2 + 2 H+ + Toluol + Reducedferredoxin  (cytosol)
   Genes: ag:AAA26027

6. Toluene,NADPH:oxogen oxidoreductase (2-hydroxylating) (rxn02540_c), EC 1.14.13.7
   Toluol + NADPH + O2 + H+ => o-Cresol + H2O + NADP  (cytosol)
   Genes: adv:DJ533_11015

7. o-Cresol,NADPH:oxogen oxidoreductase (2-hydroxylating) (rxn02577_c), EC 1.14.13.7
   NADPH + O2 + H+ + o-Cresol => 3-Methylcatechol + H2O + NADP  (cytosol)
   Genes: adv:DJ533_11015

Genes: ecln:ECNIH4_21740, lgl:AO203_08880, met:M446_1329, adv:DJ533_11015, ag:AAA26027